gapfilled_cpd11463_c0 (C-CoMP-STC/GEM-mit1002): Lysine degradation
Organism: an organism or community that the file does not name
10 reactions and 2 genes.
The model file names no subsystems; reactions are grouped by the subsystem or pathway that their identifiers have in BiGG, VMH, KEGG or MetaCyc, so a group may be only a fragment of its pathway.

- L-Lysine <=> L-beta-Lysine in the cytosol. L-Lysine 2,3-aminomutase (EC 5.4.3.2), encoded by 661.
- NADH + H+ + Crotonyl-CoA => NAD + Butyryl-CoA in the cytosol. Butanoyl-CoA:(acceptor) 2,3-oxidoreductase (EC 1.3.1.44, 1.3.8.1), encoded by 3377.
- Butyryl-CoA + Acetoacetate <=> Butyrate + Acetoacetyl-CoA in the cytosol. Butanoyl-CoA:acetoacetate CoA-transferase (EC 2.8.3.9), no gene assigned.
- 2-Oxo-6-aminocaproate => H2O + H+ + delta1-Piperideine-2-carboxylate in the cytosol. 6-Amino-2-oxohexanoate cyclation, no gene assigned.
- H2O + 5-Aminopentanamide => NH3 + 5-Aminopentanoate in the cytosol. 5-Aminopentanamide amidohydrolase (EC 3.5.1.30), no gene assigned.
- 2-Oxoglutarate + 5-Aminopentanoate <=> L-Glutamate + 5-Oxopentanoate in the cytosol. 5-Aminopentanoate:2-oxoglutarate aminotransferase (EC 2.6.1.48), no gene assigned.
- H2O + NAD + 5-Oxopentanoate <=> NADH + 2 H+ + Glutarate in the cytosol. glutarate-semialdehyde:NAD+ oxidoreductase (EC 1.2.1.20), no gene assigned.
- O2 + L-Pipecolate => H2O2 + H+ + delta1-Piperideine-6-L-carboxylate in the cytosol. L-Pipecolate:oxygen 1,6-oxidoreductase (EC 1.5.3.7), no gene assigned.
- L-Lysine <=> D-Lysine in the cytosol. lysine racemase (EC 5.1.1.5, 5.1.1.9), no gene assigned.
- L-Lysine + H+ => CO2 + Cadaverine in the cytosol. L-lysine carboxy-lyase (cadaverine-forming) (EC 4.1.1.18), no gene assigned.

Genes: 661, 3377